# De Novo Triacylglycerol Biosynthesis TG(14:0/18:0/20:4(5Z,8Z,11Z,14Z)) (SMP0095768, PW096791)

Organism: Drosophila melanogaster
Category: Metabolic

## Description
A triglyceride (TG, triacylglycerol, TAG, or triacylglyceride) is an ester derived from glycerol and three fatty acids. Triglycerides are the main constituents of body fat in humans and other animals, as well as vegetable fat (Wikipedia). De novo biosynthesis of triglycerides is also known as the phosphatidic acid pathway. All membrane-localized enzymes are coloured dark green in the image. First, dihydroxyacetone phosphate (or glycerone phosphate) from glycolysis is used by the cytoplasmic enzyme glycerol-3-phosphate dehydrogenase [NAD(+)] to synthesize sn-glycerol 3-phosphate. Second, the mitochondrial outer membrane enzyme glycerol-3-phosphate acyltransferase esterifies an acyl-group to the sn-1 position of sn-glycerol 3-phosphate to form 1-acyl-sn-glycerol 3-phosphate (lysophosphatidic acid or LPA). The next three steps are localized to the endoplasmic reticulum membrane. The enzyme 1-acyl-sn-glycerol-3-phosphate acyltransferase converts LPA into phosphatidic acid (1,2-diacyl-sn-glycerol 3-phosphate) by esterifying an acyl-group to the sn-2 position of the glycerol backbone. Next, phosphatidate phosphatase catalyzes the conversion of phosphatidic acid into diacylglycerol. Last, the enzyme diacylglycerol O-acyltransferase synthesizes triacylglycerol from diacylglycerol and a fatty acyl-CoA.

## Reactions and transport
1. NADH + Dihydroxyacetone phosphate + Hydrogen Ion => NAD + Glycerol 3-phosphate; enzyme: Glycerol-3-phosphate dehydrogenase [NAD(+)], cytoplasmic (Gpdh)
2. Tetradecanoyl-CoA + Glycerol 3-phosphate => Coenzyme A + LPA(14:0/0:0); enzyme: BcDNA.GH07066 (mino)
3. Transport: LPA(14:0/0:0) [Mitochondrial Outer Membrane] => LPA(14:0/0:0) [Endoplasmic Reticulum Membrane]
4. Stearoyl-CoA + LPA(14:0/0:0) => Coenzyme A + PA(14:0/18:0); enzyme: 1-acyl-sn-glycerol-3-phosphate acyltransferase (Agpat1)
5. Water + PA(14:0/18:0) => DG(14:0/18:0/0:0) + Phosphate; enzyme: Phosphatidate phosphatase (wun)
6. DG(14:0/18:0/0:0) + Arachidonyl-CoA => Coenzyme A + TG(14:0/18:0/20:4(5Z,8Z,11Z,14Z)); enzyme: O-acyltransferase (CG8112)

## Linked pathways
Glycolysis via Dihydroxyacetone phosphate

## Proteins
Putative phosphatidate phosphatase (wun, Q9V576); BcDNA.GH07066 (mino, Q9Y137); O-acyltransferase (CG8112, Q8MYW9); 1-acyl-sn-glycerol-3-phosphate acyltransferase (Agpat1, Q9VYJ4); Glycerol-3-phosphate dehydrogenase [NAD(+)], cytoplasmic (Gpdh, Q9VML0)

## Metabolites
Arachidonyl-CoA; Coenzyme A; DG(14:0/18:0/0:0); Dihydroxyacetone phosphate; Glycerol 3-phosphate; Hydrogen Ion; LPA(14:0/0:0); NAD; NADH; PA(14:0/18:0); Phosphate; Stearoyl-CoA; TG(14:0/18:0/20:4(5Z,8Z,11Z,14Z)); Tetradecanoyl-CoA; Water